iFX1469 (FengxuSysbio/Mech-GEM): Biosynthesis of other secondary metabolites
Organism: an organism or community that the file does not name
60 reactions and 86 genes.

1. acyl-carrier protein synthase (calcium-dependent antibiotics) (ACPScda), EC 2.7.8.7
   apoprotein [acyl carrier protein] (CDA) + CoA => acyl carrier protein (specific to CDA) + H+ + Adenosine 3',5'-bisphosphate  (cytoplasm)
   Genes: GA0070618_4935
   Note: Included by getModelFromHomology

2. Malonyl-CoA-ACP transacylase (calcium-dependent antibiotics ACP) (CDAS1), EC 2.3.1.39
   acyl carrier protein (specific to CDA) + Malonyl-CoA <=> CoA + Malonyl-[acyl-carrier protein] (specific to CDA)  (cytoplasm)
   Genes: GA0070618_3666 and GA0070618_3664
   Note: Included by getModelFromHomology

3. beta-ketoacyl-ACP synthase (2) (calcium-dependent antibiotics ACP) (CDAS2), EC 2.3.1.180
   Acetyl-CoA + H+ + Malonyl-[acyl-carrier protein] (specific to CDA) => Acetoacetyl-ACP (specific to CDA) + CO2 + CoA  (cytoplasm)
   Genes: GA0070618_3665 and GA0070618_3664
   Note: Included by getModelFromHomology

4. 3-oxoacyl-[acyl-carrier-protein] reductase (n-C4:0) (CDAS3), EC 1.1.1.100
   Acetoacetyl-ACP (specific to CDA) + H+ + NADPH <=> (3R)-3-Hydroxybutanoyl-[acyl-carrier protein] + NADP+  (cytoplasm)
   Genes: GA0070618_1814 or GA0070618_2266 or GA0070618_3171 or GA0070618_4096 or GA0070618_4136 or GA0070618_5042 or GA0070618_5057
   Note: Included by getModelFromHomology

5. 3-hydroxyacyl-[acyl-carrier-protein] dehydratase (n-C4:0) (CDAS4), EC 4.2.1.59
   (3R)-3-Hydroxybutanoyl-[acyl-carrier protein] => But-2-enoyl-[acyl-carrier protein] + H2O  (cytoplasm)
   Note: Added via addRxnsGenesMets()

6. enoyl-[acyl-carrier-protein] reductase (NADH) (n-C4:0) (CDAS5x), EC 1.3.1.9
   But-2-enoyl-[acyl-carrier protein] + H+ + NADH => Butyryl-ACP (n-C4:0ACP) + NAD+  (cytoplasm)
   Genes: GA0070618_4137
   Note: Included by getModelFromHomology

7. 3-oxoacyl-[acyl-carrier-protein] synthase (n-C6:0) (CDAS6), EC 2.3.1.179
   Butyryl-ACP (n-C4:0ACP) + H+ + Malonyl-[acyl-carrier protein] (specific to CDA) => 3-Oxohexanoyl-[acyl-carrier protein] + acyl carrier protein (specific to CDA) + CO2  (cytoplasm)
   Genes: GA0070618_3663 or GA0070618_5558
   Note: Included by getModelFromHomology

8. 3-oxoacyl-[acyl-carrier-protein] reductase (n-C6:0) (CDAS7), EC 1.1.1.100
   3-Oxohexanoyl-[acyl-carrier protein] + H+ + NADPH <=> (R)-3-Hydroxyhexanoyl-[acyl-carrier protein] + NADP+  (cytoplasm)
   Genes: GA0070618_1814 or GA0070618_2266 or GA0070618_3171 or GA0070618_4096 or GA0070618_4136 or GA0070618_5042 or GA0070618_5057
   Note: Included by getModelFromHomology

9. 3-hydroxyacyl-[acyl-carrier-protein] dehydratase (n-C6:0) (CDAS8), EC 4.2.1.59
   (R)-3-Hydroxyhexanoyl-[acyl-carrier protein] => H2O + trans-Hex-2-enoyl-[acyl-carrier protein]  (cytoplasm)
   Note: Added via addRxnsGenesMets()

10. enoyl-[acyl-carrier-protein] reductase (NADH) (n-C6:0) (CDAS9x), EC 1.3.1.9
   H+ + NADH + trans-Hex-2-enoyl-[acyl-carrier protein] => Hexanoyl-ACP (n-C6:0ACP) + NAD+  (cytoplasm)
   Genes: GA0070618_4137
   Note: Included by getModelFromHomology

11. fatty-acyl-ACP hydrolase (CDAS10), EC 3.1.2.14
   H2O + Hexanoyl-ACP (n-C6:0ACP) => acyl carrier protein (specific to CDA) + H+ + Hexanoate (n-C6:0)  (cytoplasm)
   Note: Added via addRxnsGenesMets()

12. 3-oxoacyl-[acyl-carrier-protein] synthase (n-C8:0) (REDS10), EC 2.3.1.179
   H+ + Hexanoyl-ACP (n-C6:0ACP) + Malonyl-[acyl-carrier protein] (specific to RED(redQ)) => 3-Oxooctanoyl-[acyl-carrier protein] + acyl carrier protein (specific to RED(redQ)) + CO2  (cytoplasm)
   Genes: GA0070618_3663 or GA0070618_5558
   Note: Included by getModelFromHomology

13. 3-oxoacyl-[acyl-carrier-protein] reductase (n-C8:0) (REDS11), EC 1.1.1.100
   3-Oxooctanoyl-[acyl-carrier protein] + H+ + NADPH <=> (R)-3-Hydroxyoctanoyl-[acyl-carrier protein] + NADP+  (cytoplasm)
   Genes: GA0070618_1814 or GA0070618_2266 or GA0070618_3171 or GA0070618_4096 or GA0070618_4136 or GA0070618_5042 or GA0070618_5057
   Note: Included by getModelFromHomology

14. Malonyl-CoA-ACP transacylase (undecylprodigiosin ACP (redQ)) (REDS1), EC 2.3.1.39
   acyl carrier protein (specific to RED(redQ)) + Malonyl-CoA <=> CoA + Malonyl-[acyl-carrier protein] (specific to RED(redQ))  (cytoplasm)
   Genes: GA0070618_3666 and redQ
   Note: Included by getModelFromHomology

15. 3-oxoacyl-[acyl-carrier-protein] synthase (n-C10:0) (REDS14), EC 2.3.1.179
   H+ + Malonyl-[acyl-carrier protein] (specific to RED(redQ)) + Octanoyl-ACP (n-C8:0ACP) => 3-Oxodecanoyl-[acyl-carrier protein] + acyl carrier protein (specific to RED(redQ)) + CO2  (cytoplasm)
   Genes: GA0070618_3663 or GA0070618_5558
   Note: Included by getModelFromHomology

16. 3-oxoacyl-[acyl-carrier-protein] reductase (n-C10:0) (REDS15), EC 1.1.1.100
   3-Oxodecanoyl-[acyl-carrier protein] + H+ + NADPH <=> (R)-3-Hydroxydecanoyl-[acyl-carrier protein] + NADP+  (cytoplasm)
   Genes: GA0070618_1814 or GA0070618_2266 or GA0070618_3171 or GA0070618_4096 or GA0070618_4136 or GA0070618_5042 or GA0070618_5057
   Note: Included by getModelFromHomology

17. 3-oxoacyl-[acyl-carrier-protein] synthase (n-C12:0) (REDS18), EC 2.3.1.179
   Decanoyl-ACP (n-C10:0ACP) + H+ + Malonyl-[acyl-carrier protein] (specific to RED(redQ)) => 3-Oxododecanoyl-[acyl-carrier protein] + acyl carrier protein (specific to RED(redQ)) + CO2  (cytoplasm)
   Genes: GA0070618_3663 or GA0070618_5558
   Note: Included by getModelFromHomology

18. 3-oxoacyl-[acyl-carrier-protein] reductase (n-C12:0) (REDS19), EC 1.1.1.100
   3-Oxododecanoyl-[acyl-carrier protein] + H+ + NADPH <=> (R)-3-Hydroxydodecanoyl-[acyl-carrier protein] + NADP+  (cytoplasm)
   Genes: GA0070618_1814 or GA0070618_2266 or GA0070618_3171 or GA0070618_4096 or GA0070618_4136 or GA0070618_5042 or GA0070618_5057
   Note: Included by getModelFromHomology

19. beta-ketoacyl-ACP synthase (2) (undecylprodigiosin ACP) (REDS2), EC 2.3.1.180
   Acetyl-CoA + H+ + Malonyl-[acyl-carrier protein] (specific to RED(redQ)) => Acetoacetyl-ACP (specific to RED(redQ)) + CO2 + CoA  (cytoplasm)
   Genes: GA0070618_3665 and redQ
   Note: Included by getModelFromHomology

20. 3-oxoacyl-[acyl-carrier-protein] reductase (n-C4:0) (REDS3), EC 1.1.1.100
   Acetoacetyl-ACP (specific to RED(redQ)) + H+ + NADPH <=> (3R)-3-Hydroxybutanoyl-[acyl-carrier protein] + NADP+  (cytoplasm)
   Genes: GA0070618_1814 or GA0070618_2266 or GA0070618_3171 or GA0070618_4096 or GA0070618_4136 or GA0070618_5042 or GA0070618_5057
   Note: Included by getModelFromHomology

21. 3-oxoacyl-[acyl-carrier-protein] synthase (n-C6:0) (REDS6), EC 2.3.1.179
   Butyryl-ACP (n-C4:0ACP) + H+ + Malonyl-[acyl-carrier protein] (specific to RED(redQ)) => 3-Oxohexanoyl-[acyl-carrier protein] + acyl carrier protein (specific to RED(redQ)) + CO2  (cytoplasm)
   Genes: GA0070618_3663 or GA0070618_5558
   Note: Included by getModelFromHomology

22. 3-oxoacyl-[acyl-carrier-protein] reductase (n-C6:0) (REDS7), EC 1.1.1.100
   3-Oxohexanoyl-[acyl-carrier protein] + H+ + NADPH <=> (R)-3-Hydroxyhexanoyl-[acyl-carrier protein] + NADP+  (cytoplasm)
   Genes: GA0070618_1814 or GA0070618_2266 or GA0070618_3171 or GA0070618_4096 or GA0070618_4136 or GA0070618_5042 or GA0070618_5057
   Note: Included by getModelFromHomology

23. enoyl-[acyl-carrier-protein] reductase (NADPH) (n-C6:0) (CDAS9y), EC 1.3.1.10
   H+ + NADPH + trans-Hex-2-enoyl-[acyl-carrier protein] => Hexanoyl-ACP (n-C6:0ACP) + NADP+  (cytoplasm)
   Genes: GA0070618_4137
   Note: Included by getModelFromHomology

24. enoyl-[acyl-carrier-protein] reductase (NADH) (n-C6:0) (REDS9x), EC 1.3.1.9
   H+ + NADH + trans-Hex-2-enoyl-[acyl-carrier protein] => Hexanoyl-ACP (n-C6:0ACP) + NAD+  (cytoplasm)
   Genes: GA0070618_4137
   Note: Included by getModelFromHomology

25. enoyl-[acyl-carrier-protein] reductase (NADPH) (n-C6:0) (REDS9y), EC 1.3.1.10
   H+ + NADPH + trans-Hex-2-enoyl-[acyl-carrier protein] => Hexanoyl-ACP (n-C6:0ACP) + NADP+  (cytoplasm)
   Genes: GA0070618_4137
   Note: Included by getModelFromHomology

26. enoyl-[acyl-carrier-protein] reductase (NADPH) (n-C4:0) (CDAS5y), EC 1.3.1.10
   But-2-enoyl-[acyl-carrier protein] + H+ + NADPH => Butyryl-ACP (n-C4:0ACP) + NADP+  (cytoplasm)
   Genes: GA0070618_4137
   Note: Included by getModelFromHomology

27. enoyl-[acyl-carrier-protein] reductase (NADH) (n-C4:0) (REDS5x), EC 1.3.1.9
   But-2-enoyl-[acyl-carrier protein] + H+ + NADH => Butyryl-ACP (n-C4:0ACP) + NAD+  (cytoplasm)
   Genes: GA0070618_4137
   Note: Included by getModelFromHomology

28. enoyl-[acyl-carrier-protein] reductase (NADPH) (n-C4:0) (REDS5y), EC 1.3.1.10
   But-2-enoyl-[acyl-carrier protein] + H+ + NADPH => Butyryl-ACP (n-C4:0ACP) + NADP+  (cytoplasm)
   Genes: GA0070618_4137
   Note: Included by getModelFromHomology

29. cadaverine hydroxylase (CADHX)
   1,5-Diaminopentane + Hydrogen-donor + O2 => Hydrogen-acceptor + H2O + H+ + N-hydroxycadaverine  (cytoplasm)
   Genes: GA0070618_1436
   Note: Included by getModelFromHomology

30. hydroxycadaverine acyl transferase;hydroxycadaverine succinyl-transferase (HCSUCT)
   N-hydroxycadaverine + Succinyl-CoA => CoA + N-hydroxy-N-succinylcadaverine  (cytoplasm)
   Genes: GA0070618_1437
   Note: Included by getModelFromHomology

31. desferrioxamine G1 synthetase (FEROXG1S)
   ATP + 3 N-hydroxy-N-succinylcadaverine => AMP + desferrioxamineG1 + H2O + H+ + Diphosphate  (cytoplasm)
   Genes: GA0070618_1438
   Note: Included by getModelFromHomology

32. desferrioxamine cyclase (FEROXCYC)
   ATP + desferrioxamineG1 => AMP + Ferrioxamine E (unloaded) + H+ + Diphosphate  (cytoplasm)
   Genes: GA0070618_1438
   Note: Included by getModelFromHomology

33. acyl-CoA dehydrogenase (hexanoyl-CoA) (CDAS11)
   Hexanoyl-CoA (n-C6:0CoA) + O2 => Hydrogen peroxide + trans-Hex-2-enoyl-CoA  (cytoplasm)
   Genes: GA0070618_5209
   Note: Added via addRxnsGenesMets()

34. 4-hydroxymandelate synthase (CDAS13), EC 1.13.11.46
   3-(4-Hydroxyphenyl)pyruvate + O2 => (S)-4-Hydroxymandelate + CO2  (cytoplasm)
   Genes: GA0070618_5557
   Note: Included by getModelFromHomology

35. 4-hydroxymandelate oxidase (CDAS14a), EC 1.1.3.46
   (S)-4-Hydroxymandelate + O2 => 4-Hydroxyphenylglyoxylate + Hydrogen peroxide  (cytoplasm)
   Genes: GA0070618_5545
   Note: Included by getModelFromHomology

36. 4-hydroxyphenylglycine aminotransferase (CDAS15)
   4-Hydroxyphenylglyoxylate + L-Glutamate <=> L-4-Hydroxyphenylglycine + 2-Oxoglutarate  (cytoplasm)
   Genes: GA0070618_5544 or GA0070618_5835
   Note: Included by getModelFromHomology

37. calcium-dependent antibiotics non-ribosomal peptide synthetase (CDAS17)
   L-4-Hydroxyphenylglycine + L-Asparagine + 3 L-Aspartate + 11 ATP + trans-2,3-epoxyhexanoyl-CoA + Glycine + L-3-methylglutamic acid + L-Serine + L-Threonine + 2 L-Tryptophan => 11 AMP + calcium-dependent antibiotics intermediate 1 + CoA + 11 H+ + 11 Diphosphate  (cytoplasm)
   Genes: (GA0070618_0168 or GA0070618_4301 or GA0070618_4305 or GA0070618_4311 or GA0070618_4868 or GA0070618_4957 or GA0070618_4960 or GA0070618_5334 or GA0070618_5335 or GA0070618_5534 or GA0070618_5725 or GA0070618_5836 or GA0070618_5838 or GA0070618_5902 or GA0070618_6232 or GA0070618_6233 or GA0070618_6237) and (GA0070618_4868 or GA0070618_4957 or GA0070618_4960 or GA0070618_5228 or GA0070618_5334 or GA0070618_5335 or GA0070618_5725 or GA0070618_5836 or GA0070618_5838 or GA0070618_5902 or GA0070618_6232 or GA0070618_6233) and (GA0070618_0168 or GA0070618_4957 or GA0070618_4960 or GA0070618_4961 or GA0070618_5227 or GA0070618_5334 or GA0070618_5335 or GA0070618_5534 or GA0070618_5673 or GA0070618_5836 or GA0070618_5838 or GA0070618_5902 or GA0070618_6233 or GA0070618_6237)
   Note: Included by getModelFromHomology

38. 4-hydroxymandelate oxidase (CDAS14b)
   (S)-4-Hydroxymandelate + Menaquinone 9 => 4-Hydroxyphenylglyoxylate + Menaquinol 9  (cytoplasm)
   Genes: GA0070618_5545
   Note: Included by getModelFromHomology

39. CEPHALOSPORIN-C-DEACETYLASE-RXN (CEPSPORDA), EC 3.1.1.41
   cephalosporin-C + H2O => Acetate + deacetylcephalosporin-C + H+  (cytoplasm)
   Genes: GA0070618_5945 or GA0070618_6253
   Note: Included by getModelFromHomology

40. ferroxidase (FERO), EC 1.16.3.1
   4 Fe2+ + 4 H+ + O2 => 4 Fe3+ + 2 H2O  (cytoplasm)

41. L-histidine Nalpha-methyltransferase (LHISTMT), EC 2.1.1.44
   3 S-Adenosyl-L-methionine + L-Histidine => 3 S-Adenosyl-L-homocysteine + 3 H+ + hercynine  (cytoplasm)
   Genes: GA0070618_5492
   Note: Included by getModelFromHomology

42. hercynine oxygenase (gamma-glutamyl-hercynylcysteine sulfoxide-forming) (HERCOX), EC 1.14.99.50
   gamma-L-glutamyl-L-cysteine + hercynine + O2 => gamma-L-glutamyl-S-(hercyn-2-yl)-L-cysteineS-oxide + H2O  (cytoplasm)
   Genes: GA0070618_5494
   Note: Included by getModelFromHomology

43. gamma-glutamyl-hercynylcysteine sulfoxide hydrolase (GGHCSH), EC 3.5.1.118
   gamma-L-glutamyl-S-(hercyn-2-yl)-L-cysteineS-oxide + H2O => L-Glutamate + S-(hercyn-2-yl)-L-cysteineS-oxide  (cytoplasm)
   Genes: GA0070618_5493
   Note: Included by getModelFromHomology

44. pentalenolactone synthase (PTLACS), EC 1.14.19.8
   2 Reduced ferredoxin + 2 H+ + O2 + pentalenolactoneF => 2 Oxidized ferredoxin + 2 H2O + pentalenolactone  (cytoplasm)
   Genes: GA0070618_1466 or GA0070618_3597 or GA0070618_4828 or GA0070618_5127 or GA0070618_5236 or GA0070618_5848 or GA0070618_6407
   Note: Included by getModelFromHomology

45. enoyl-[acyl-carrier-protein] reductase (NADH) (n-C8:0) (REDS13x), EC 1.3.1.9
   H+ + NADH + trans-Oct-2-enoyl-[acyl-carrier protein] => NAD+ + Octanoyl-ACP (n-C8:0ACP)  (cytoplasm)
   Genes: GA0070618_4137
   Note: Included by getModelFromHomology

46. enoyl-[acyl-carrier-protein] reductase (NADPH) (n-C8:0) (REDS13y), EC 1.3.1.10
   H+ + NADPH + trans-Oct-2-enoyl-[acyl-carrier protein] => NADP+ + Octanoyl-ACP (n-C8:0ACP)  (cytoplasm)
   Genes: GA0070618_4137
   Note: Included by getModelFromHomology

47. enoyl-[acyl-carrier-protein] reductase (NADH) (n-C10:0) (REDS17x), EC 1.3.1.9
   H+ + NADH + trans-Dec-2-enoyl-[acyl-carrier protein] => Decanoyl-ACP (n-C10:0ACP) + NAD+  (cytoplasm)
   Genes: GA0070618_4137
   Note: Included by getModelFromHomology

48. enoyl-[acyl-carrier-protein] reductase (NADPH) (n-C10:0) (REDS17y), EC 1.3.1.10
   H+ + NADPH + trans-Dec-2-enoyl-[acyl-carrier protein] => Decanoyl-ACP (n-C10:0ACP) + NADP+  (cytoplasm)
   Genes: GA0070618_4137
   Note: Included by getModelFromHomology

49. enoyl-[acyl-carrier-protein] reductase (NADH) (n-C12:0) (REDS21x), EC 1.3.1.9
   H+ + NADH + trans-Dodec-2-enoyl-[acyl-carrier protein] => Dodecanoyl-ACP (n-C12:0ACP) (redQ) + NAD+  (cytoplasm)
   Genes: GA0070618_4137
   Note: Included by getModelFromHomology

50. dodecanoyl-redQ thioesterase (REDS22)
   Dodecanoyl-ACP (n-C12:0ACP) (redQ) + H2O => acyl carrier protein (specific to RED(redQ)) + Dodecanoate (n-C12:0) + H+  (cytoplasm)
   Genes: GA0070618_0925
   Note: Added via addRxnsGenesMets()

51. acyl-[acyl-carrier-protein] synthetase  (n-C12:0) (REDS23), EC 6.2.1.20
   acyl carrier protein (specific to RED(redL)) + ATP + Dodecanoate (n-C12:0) => AMP + Dodecanoyl-ACP (n-C12:0ACP) (redL) + Diphosphate  (cytoplasm)
   Genes: GA0070618_4288 or GA0070618_4810 or GA0070618_4892 or GA0070618_4897 or GA0070618_4899 or GA0070618_4902 or GA0070618_4906 or GA0070618_4913 or GA0070618_4914 or GA0070618_4918 or GA0070618_4919 or GA0070618_4921 or GA0070618_4925 or GA0070618_4927 or GA0070618_5878 or GA0070618_5879 or GA0070618_5880 or GA0070618_5881 or GA0070618_5887 or GA0070618_5888 or GA0070618_5889 or GA0070618_6236 or GA0070618_6239 or GA0070618_6614
   Note: Included by getModelFromHomology

52. 3-oxoacyl-[acyl-carrier-protein] synthase (n-C14:0) (REDS25), EC 2.3.1.179
   Dodecanoyl-ACP (n-C12:0ACP) (redL) + H+ + Malonyl-CoA => 3-Oxotetradecanoyl-[acyl-carrier protein] + CO2 + CoA  (cytoplasm)
   Genes: GA0070618_4288 or GA0070618_4810 or GA0070618_4892 or GA0070618_4897 or GA0070618_4899 or GA0070618_4902 or GA0070618_4906 or GA0070618_4913 or GA0070618_4914 or GA0070618_4918 or GA0070618_4919 or GA0070618_4921 or GA0070618_4925 or GA0070618_4927 or GA0070618_5878 or GA0070618_5879 or GA0070618_5880 or GA0070618_5881 or GA0070618_5887 or GA0070618_5888 or GA0070618_5889 or GA0070618_6236 or GA0070618_6239 or GA0070618_6614
   Note: Included by getModelFromHomology

53. glycine acyltransferase/alpha-oxoamine synthase (REDS26)
   3-Oxotetradecanoyl-[acyl-carrier protein] + Glycine => acyl carrier protein (specific to RED(redL)) + CO2 + H2O + 4-Keto-2-undecylpyrroline  (cytoplasm)
   Genes: GA0070618_4288 or GA0070618_4810 or GA0070618_4892 or GA0070618_4897 or GA0070618_4899 or GA0070618_4902 or GA0070618_4906 or GA0070618_4913 or GA0070618_4914 or GA0070618_4918 or GA0070618_4919 or GA0070618_4921 or GA0070618_4925 or GA0070618_4927 or GA0070618_5878 or GA0070618_5879 or GA0070618_5880 or GA0070618_5881 or GA0070618_5887 or GA0070618_5888 or GA0070618_5889 or GA0070618_6236 or GA0070618_6239 or GA0070618_6614
   Note: Included by getModelFromHomology

54. dodecanoyl imtermediate transferase (REDS24)
   acyl carrier protein (specific to RED(redL)) + Dodecanoyl-ACP (n-C12:0ACP) (redQ) => acyl carrier protein (specific to RED(redQ)) + Dodecanoyl-ACP (n-C12:0ACP) (redL)  (cytoplasm)
   Genes: GA0070618_4288 or GA0070618_4810 or GA0070618_4892 or GA0070618_4897 or GA0070618_4899 or GA0070618_4902 or GA0070618_4906 or GA0070618_4913 or GA0070618_4914 or GA0070618_4918 or GA0070618_4919 or GA0070618_4921 or GA0070618_4925 or GA0070618_4927 or GA0070618_5878 or GA0070618_5879 or GA0070618_5880 or GA0070618_5881 or GA0070618_5887 or GA0070618_5888 or GA0070618_5889 or GA0070618_6236 or GA0070618_6239 or GA0070618_6614
   Note: Included by getModelFromHomology

55. 4-keto-2-undecylpyrroline, NADPH: oxidoreductase (REDS27b)
   H+ + NADPH + 4-Keto-2-undecylpyrroline => H2O + NADP+ + 2-Undecylpyrrole  (cytoplasm)
   Genes: redK
   Note: Added via addRxnsGenesMets()

56. enoyl-[acyl-carrier-protein] reductase (NADPH) (n-C12:0) (REDS21y), EC 1.3.1.10
   H+ + NADPH + trans-Dodec-2-enoyl-[acyl-carrier protein] => Dodecanoyl-ACP (n-C12:0ACP) (redQ) + NADP+  (cytoplasm)
   Genes: GA0070618_4137
   Note: Included by getModelFromHomology

57. L-prolyladenylate synthase (REDS28)
   ATP + H+ + L-Proline => Diphosphate + L-prolyl-AMP  (cytoplasm)
   Genes: GA0070618_3619
   Note: Included by getModelFromHomology

58. L-prolyladenylate-PCP transaminoacylase (REDS29)
   peptidyl carrier protein (redO) + L-prolyl-AMP => AMP + H+ + L-prolyl-[peptidyl carrier protein] (redO)  (cytoplasm)
   Genes: redO
   Note: Added via addRxnsGenesMets()

59. L-prolyl-RedO oxidase (REDS30)
   2 FAD + L-prolyl-[peptidyl carrier protein] (redO) => 2 FADH2 + H+ + L-pyrrolyl-[peptidyl carrier protein] (redO)  (cytoplasm)
   Genes: GA0070618_3620
   Note: Included by getModelFromHomology

60. Malonyl-CoA-ACP transacylase (undecylprodigiosin ACP (redN)) (REDS32), EC 2.3.1.39
   acyl carrier protein (specific to RED(redN)) + Malonyl-CoA <=> CoA + Malonyl-[acyl-carrier protein] (specific to RED(redN))  (cytoplasm)
   Genes: GA0070618_3666 and redN
   Note: Included by getModelFromHomology

Genes: GA0070618_4935, GA0070618_1436, GA0070618_3666, GA0070618_3664, GA0070618_5209, GA0070618_5557, GA0070618_5545, GA0070618_5544, GA0070618_5835, GA0070618_0168, GA0070618_4301, GA0070618_4305, GA0070618_4311, GA0070618_4868, GA0070618_4957, GA0070618_4960, GA0070618_5334, GA0070618_5335, GA0070618_5534, GA0070618_5725, GA0070618_5836, GA0070618_5838, GA0070618_5902, GA0070618_6232, GA0070618_6233, GA0070618_6237, GA0070618_5228, GA0070618_4961, GA0070618_5227, GA0070618_5673, GA0070618_3665, GA0070618_1814, GA0070618_2266, GA0070618_3171, GA0070618_4096, GA0070618_4136, GA0070618_5042, GA0070618_5057, GA0070618_4137, GA0070618_3663, GA0070618_5558, GA0070618_5945, GA0070618_6253, GA0070618_1438, GA0070618_5493, GA0070618_1437, GA0070618_5494, GA0070618_5492, GA0070618_1466, GA0070618_3597, GA0070618_4828, GA0070618_5127, GA0070618_5236, GA0070618_5848, GA0070618_6407, redQ, GA0070618_0925, GA0070618_4288, GA0070618_4810, GA0070618_4892, GA0070618_4897, GA0070618_4899, GA0070618_4902, GA0070618_4906, GA0070618_4913, GA0070618_4914, GA0070618_4918, GA0070618_4919, GA0070618_4921, GA0070618_4925, GA0070618_4927, GA0070618_5878, GA0070618_5879, GA0070618_5880, GA0070618_5881, GA0070618_5887, GA0070618_5888, GA0070618_5889, GA0070618_6236, GA0070618_6239, GA0070618_6614, redK, GA0070618_3619, redO, GA0070618_3620, redN